Pathway: Nucleotide metabolism - Candidatus Pelagisphaera phototrophica
KEGG pathway ppht01232
Organism: Candidatus Pelagisphaera phototrophica (Prokaryotes > Bacteria > Verrucomicrobiota > Pelagisphaera)
Derived from the reference map by orthology, which does not show that the pathway is active here.
Class: Pathway map

Deoxyribonucleotide biosynthesis, ADP/GDP/CDP/UDP => dATP/dGTP/dCTP/dUTP (module M00053, complete in this genome)
(1) ADP => dADP. dADP + Thioredoxin disulfide + H2O <=> Thioredoxin + ADP (R02017, EC 1.17.4.1). Catalysed by ribonucleoside-diphosphate reductase alpha chain: GA004_05755; ribonucleoside-diphosphate reductase beta chain: GA004_05760.
(2) dADP <=> dATP. ATP + dADP <=> ADP + dATP (R01137, EC 2.7.4.6). Catalysed by nucleoside-diphosphate kinase: ndk (GA004_06425).
(3) New starting compound: GDP => dGDP. dGDP + Thioredoxin disulfide + H2O <=> GDP + Thioredoxin (R02019, EC 1.17.4.1). Catalysed by ribonucleoside-diphosphate reductase alpha chain: GA004_05755; ribonucleoside-diphosphate reductase beta chain: GA004_05760.
(4) dGDP <=> dGTP. ATP + dGDP <=> ADP + dGTP (R01857, EC 2.7.4.6). Catalysed by nucleoside-diphosphate kinase: ndk.
(5) New starting compound: CDP => dCDP. dCDP + Thioredoxin disulfide + H2O <=> Thioredoxin + CDP (R02024, EC 1.17.4.1). Catalysed by ribonucleoside-diphosphate reductase alpha chain: GA004_05755; ribonucleoside-diphosphate reductase beta chain: GA004_05760.
(6) dCDP <=> dCTP. ATP + dCDP <=> ADP + dCTP (R02326, EC 2.7.4.6). Catalysed by nucleoside-diphosphate kinase: ndk.
(7) New starting compound: UDP <=> dUDP. dUDP + Thioredoxin disulfide + H2O <=> Thioredoxin + UDP (R02018, EC 1.17.4.1). Catalysed by ribonucleoside-diphosphate reductase alpha chain: GA004_05755; ribonucleoside-diphosphate reductase beta chain: GA004_05760.
(8) dUDP <=> dUTP. ATP + dUDP <=> ADP + dUTP (R02331, EC 2.7.4.6). Catalysed by nucleoside-diphosphate kinase: ndk.

Guanine ribonucleotide biosynthesis, IMP => GDP,GTP (module M00050, complete in this genome)
(1) IMP => Xanthosine 5'-phosphate. IMP + NAD+ + H2O <=> Xanthosine 5'-phosphate + NADH + H+ (R01130, EC 1.1.1.205). Catalysed by IMP dehydrogenase: GA004_14355.
(2) Xanthosine 5'-phosphate => GMP. ATP + Xanthosine 5'-phosphate + Ammonia <=> AMP + Diphosphate + GMP (R01230, EC 6.3.5.2). Catalysed by GMP synthase (glutamine-hydrolysing): guaA (GA004_16600). Alternatively: ATP + Xanthosine 5'-phosphate + L-Glutamine + H2O <=> AMP + Diphosphate + GMP + L-Glutamate (R01231, EC 6.3.5.2). Catalysed by GMP synthase (glutamine-hydrolysing): guaA.
(3) GMP <=> GDP. ATP + GMP <=> ADP + GDP (R00332, EC 2.7.4.8). Catalysed by guanylate kinase: gmk (GA004_01150).
(4) GDP <=> GTP. ATP + GDP <=> ADP + GTP (R00330, EC 2.7.4.6). Catalysed by nucleoside-diphosphate kinase: ndk.

Pyrimidine ribonucleotide biosynthesis, UMP => UDP/UTP,CDP/CTP (module M00052, complete in this genome)
(1) UMP <=> UDP. ATP + UMP <=> ADP + UDP (R00158, EC 2.7.4.22). Catalysed by uridylate kinase: pyrH (GA004_17545).
(2) UDP <=> UTP. ATP + UDP <=> ADP + UTP (R00156, EC 2.7.4.6). Catalysed by nucleoside-diphosphate kinase: ndk.
(3) UTP => CTP. ATP + UTP + Ammonia <=> ADP + Orthophosphate + CTP (R00571, EC 6.3.4.2). Catalysed by CTP synthase: GA004_00065. Alternatively: ATP + UTP + L-Glutamine + H2O <=> ADP + Orthophosphate + CTP + L-Glutamate (R00573, EC 6.3.4.2). Catalysed by CTP synthase: GA004_00065.
(4) CTP <=> CDP. ATP + CDP <=> ADP + CTP (R00570, EC 2.7.4.6). Catalysed by nucleoside-diphosphate kinase: ndk.

Guanine ribonucleotide degradation, GMP => Urate (module M00959, complete in this genome)
(1) GMP => Guanosine. GMP + H2O <=> Guanosine + Orthophosphate (R01227, EC 3.1.3.5). Catalysed by 5'/3'-nucleotidase: surE (GA004_06845).
(2) Guanosine <=> Guanine. Guanosine + Orthophosphate <=> Guanine + alpha-D-Ribose 1-phosphate (R02147, EC 2.4.2.1). Catalysed by purine-nucleoside phosphorylase: GA004_13660.
(3) Guanine => Xanthine. Guanine + H2O <=> Xanthine + Ammonia (R01676, EC 3.5.4.3). Catalysed by guanine deaminase: GA004_13700.
(4) Xanthine => Urate. Xanthine + NAD+ + H2O <=> Urate + NADH + H+ (R02103, EC 1.17.1.4). Catalysed by xanthine dehydrogenase small subunit: GA004_13710; xanthine dehydrogenase large subunit: GA004_13715.

Pyrimidine deoxyribonucleotide biosynthesis, UDP => dTTP (module M00938, partly present)
(1) UDP <=> dUDP. Reaction R02018 (GA004_05755, GA004_05760), as in step 7 of module M00053.
(2) dUDP <=> dUTP. Reaction R02331 (ndk), as in step 8 of module M00053.
(3) dUTP => dUMP. Reaction R02100. No gene is listed for this step.
(4) dUMP => dTMP. dUMP + 5,10-Methylenetetrahydrofolate <=> Dihydrofolate + dTMP (R02101, EC 2.1.1.45). Catalysed by thymidylate synthase: GA004_03455.
(5) dTMP => dTDP. ATP + dTMP <=> ADP + dTDP (R02094, EC 2.7.4.9). Catalysed by dTMP kinase: tmk (GA004_15740).
(6) dTDP <=> dTTP. ATP + dTDP <=> ADP + dTTP (R02093, EC 2.7.4.6). Catalysed by nucleoside-diphosphate kinase: ndk.

Adenine ribonucleotide degradation, AMP => Urate (module M00958, partly present)
(1) AMP => IMP. Reaction R00181. No gene is listed for this step.
(2) IMP => Inosine. IMP + H2O <=> Inosine + Orthophosphate (R01126, EC 3.1.3.5). Catalysed by 5'/3'-nucleotidase: surE.
(3) From the substrate of step 1: AMP => Adenosine. AMP + H2O <=> Adenosine + Orthophosphate (R00183, EC 3.1.3.5). Catalysed by 5'/3'-nucleotidase: surE.
(4) Adenosine => Inosine. Reaction R01560. No gene is listed for this step.
(5) Inosine <=> Hypoxanthine. Inosine + Orthophosphate <=> Hypoxanthine + alpha-D-Ribose 1-phosphate (R01863, EC 2.4.2.1). Catalysed by purine-nucleoside phosphorylase: GA004_13660.
(6) Hypoxanthine => Xanthine. Hypoxanthine + NAD+ + H2O <=> Xanthine + NADH + H+ (R01768, EC 1.17.1.4). Catalysed by xanthine dehydrogenase small subunit: GA004_13710; xanthine dehydrogenase large subunit: GA004_13715.
(7) Xanthine => Urate. Reaction R02103 (GA004_13710, GA004_13715), as in step 4 of module M00959.

Adenine ribonucleotide biosynthesis, IMP => ADP,ATP (module M00049, partly present)
(1) IMP => N6-(1,2-Dicarboxyethyl)-AMP. GTP + IMP + L-Aspartate <=> GDP + Orthophosphate + N6-(1,2-Dicarboxyethyl)-AMP (R01135, EC 6.3.4.4). Catalysed by adenylosuccinate synthase: GA004_14360.
(2) N6-(1,2-Dicarboxyethyl)-AMP => AMP. N6-(1,2-Dicarboxyethyl)-AMP <=> Fumarate + AMP (R01083, EC 4.3.2.2). Catalysed by adenylosuccinate lyase: GA004_02180.
(3) AMP <=> ADP. Reaction R00127 or R00333. No gene is listed for this step.
(4) ADP <=> ATP. ATP + NDP <=> ADP + Nucleoside triphosphate (R00331, EC 2.7.4.6). Catalysed by nucleoside-diphosphate kinase: ndk.

Further reactions
Adenine => Hypoxanthine. Adenine + H2O <=> Hypoxanthine + Ammonia (R01244, EC 3.5.4.2). Catalysed by adenine deaminase: GA004_13820; adenine deaminase: GA004_13685, GA004_13780.
Hypoxanthine => IMP. IMP + Diphosphate <=> Hypoxanthine + 5-Phospho-alpha-D-ribose 1-diphosphate (R01132, EC 2.4.2.8). Catalysed by hypoxanthine phosphoribosyltransferase: hpt (GA004_14560).
dGTP => Deoxyguanosine. dGTP + H2O <=> Deoxyguanosine + Triphosphate (R01856, EC 3.1.5.1). Catalysed by dGTPase: dgt (GA004_17610).
dGMP => Deoxyguanosine. dGMP + H2O <=> Deoxyguanosine + Orthophosphate (R01968, EC 3.1.3.5). Catalysed by 5'/3'-nucleotidase: surE.
Deoxyguanosine <=> Guanine. Deoxyguanosine + Orthophosphate <=> Guanine + 2-Deoxy-D-ribose 1-phosphate (R01969, EC 2.4.2.1). Catalysed by purine-nucleoside phosphorylase: GA004_13660.
Guanine => GMP. GMP + Diphosphate <=> Guanine + 5-Phospho-alpha-D-ribose 1-diphosphate (R01229, EC 2.4.2.8). Catalysed by hypoxanthine phosphoribosyltransferase: hpt.
dGMP <=> dGDP. ATP + dGMP <=> ADP + dGDP (R02090, EC 2.7.4.8). Catalysed by guanylate kinase: gmk.
Cytosine => Uracil. Cytosine + H2O <=> Uracil + Ammonia (R00974, EC 3.5.4.1). Catalysed by cytosine/creatinine deaminase: GA004_10730.
Uracil => UMP. UMP + Diphosphate <=> Uracil + 5-Phospho-alpha-D-ribose 1-diphosphate (R00966, EC 2.4.2.9). Catalysed by pyrimidine operon attenuation protein / uracil phosphoribosyltransferase: pyrR (GA004_15085).
UMP => Uridine. UMP + H2O <=> Uridine + Orthophosphate (R00963, EC 3.1.3.5). Catalysed by 5'/3'-nucleotidase: surE.
Uridine => UMP. ATP + Uridine <=> ADP + UMP (R00964, EC 2.7.1.48). Catalysed by uridine kinase: udk (GA004_03060).
Uridine => UMP. GTP + Uridine <=> GDP + UMP (R00968, EC 2.7.1.48). Catalysed by uridine kinase: udk.
Uridine <=> Uracil. Uridine + Orthophosphate <=> Uracil + alpha-D-Ribose 1-phosphate (R01876, EC 2.4.2.2). Catalysed by pyrimidine-nucleoside phosphorylase: GA004_11770.
CMP => Cytidine. CMP + H2O <=> Cytidine + Orthophosphate (R00511, EC 3.1.3.5). Catalysed by 5'/3'-nucleotidase: surE.
Cytidine => CMP. ATP + Cytidine <=> ADP + CMP (R00513, EC 2.7.1.48). Catalysed by uridine kinase: udk.
CMP <=> CDP. ATP + CMP <=> ADP + CDP (R00512, EC 2.7.4.25). Catalysed by CMP/dCMP kinase: cmk (GA004_10980).
Cytidine => CMP. GTP + Cytidine <=> GDP + CMP (R00517, EC 2.7.1.48). Catalysed by uridine kinase: udk.
Cytidine <=> Cytosine. Cytidine + Orthophosphate <=> Cytosine + alpha-D-Ribose 1-phosphate (R02296, EC 2.4.2.2). Catalysed by pyrimidine-nucleoside phosphorylase: GA004_11770.
dUMP => dUDP. ATP + dUMP <=> ADP + dUDP (R02098, EC 2.7.4.9). Catalysed by dTMP kinase: tmk.
dUMP => Deoxyuridine. dUMP + H2O <=> Deoxyuridine + Orthophosphate (R02102, EC 3.1.3.5). Catalysed by 5'/3'-nucleotidase: surE.
dCMP => Deoxycytidine. dCMP + H2O <=> Deoxycytidine + Orthophosphate (R01664, EC 3.1.3.5). Catalysed by 5'/3'-nucleotidase: surE.
dCMP <=> dCDP. ATP + dCMP <=> ADP + dCDP (R01665, EC 2.7.4.25). Catalysed by CMP/dCMP kinase: cmk.
dCTP => dUTP. dCTP + H2O <=> dUTP + Ammonia (R02325, EC 3.5.4.13). Catalysed by dCTP deaminase: GA004_02215.
dTMP => Thymidine. dTMP + H2O <=> Thymidine + Orthophosphate (R01569, EC 3.1.3.5). Catalysed by 5'/3'-nucleotidase: surE.
Thymidine <=> Thymine. Thymidine + Orthophosphate <=> Thymine + 2-Deoxy-D-ribose 1-phosphate (R01570, EC 2.4.2.2). Catalysed by pyrimidine-nucleoside phosphorylase: GA004_11770.
dTTP => dTMP. dTTP + H2O <=> dTMP + Diphosphate (R11323, EC 3.6.1.-). Catalysed by nucleoside triphosphate pyrophosphatase: maf (GA004_12425).
Adenosine <=> Adenine. Adenosine + Orthophosphate <=> Adenine + alpha-D-Ribose 1-phosphate (R01561, EC 2.4.2.1). Catalysed by purine-nucleoside phosphorylase: GA004_13660.
Xanthine => Xanthosine 5'-phosphate. Xanthosine 5'-phosphate + Diphosphate <=> Xanthine + 5-Phospho-alpha-D-ribose 1-diphosphate (R02142, EC 2.4.2.8). Catalysed by hypoxanthine phosphoribosyltransferase: hpt.
Xanthosine 5'-phosphate => Xanthosine. Xanthosine 5'-phosphate + H2O <=> Xanthosine + Orthophosphate (R02719, EC 3.1.3.5). Catalysed by 5'/3'-nucleotidase: surE.
Xanthosine <=> Xanthine. Xanthosine + Orthophosphate <=> Xanthine + alpha-D-Ribose 1-phosphate (R02297, EC 2.4.2.1). Catalysed by purine-nucleoside phosphorylase: GA004_13660.
UTP => UMP. UTP + H2O <=> UMP + Diphosphate (R00662, EC 3.6.1.-). Catalysed by nucleoside triphosphate pyrophosphatase: maf.
CTP => CMP. CTP + H2O <=> CMP + Diphosphate (R00515, EC 3.6.1.-). Catalysed by nucleoside triphosphate pyrophosphatase: maf.
XTP => Xanthosine 5'-phosphate. XTP + H2O <=> Xanthosine 5'-phosphate + Diphosphate (R02720, EC 3.6.1.66). Catalysed by XTP/dITP diphosphohydrolase: rdgB (GA004_14860).
dIDP <=> dITP. ATP + dIDP <=> ADP + dITP (R03530, EC 2.7.4.6). Catalysed by nucleoside-diphosphate kinase: ndk.
dITP => 2'-Deoxyinosine 5'-phosphate. dITP + H2O <=> 2'-Deoxyinosine 5'-phosphate + Diphosphate (R03531, EC 3.6.1.66). Catalysed by XTP/dITP diphosphohydrolase: rdgB.
2'-Deoxyinosine 5'-phosphate => Deoxyinosine. 2'-Deoxyinosine 5'-phosphate + H2O <=> Deoxyinosine + Orthophosphate (R12958, EC 3.1.3.5). Catalysed by 5'/3'-nucleotidase: surE.
Deoxyinosine <=> Hypoxanthine. Deoxyinosine + Orthophosphate <=> Hypoxanthine + 2-Deoxy-D-ribose 1-phosphate (R02748, EC 2.4.2.1). Catalysed by purine-nucleoside phosphorylase: GA004_13660.
IDP <=> ITP. ATP + IDP <=> ADP + ITP (R00722, EC 2.7.4.6). Catalysed by nucleoside-diphosphate kinase: ndk.
dAMP => Deoxyadenosine. dAMP + H2O <=> Deoxyadenosine + Orthophosphate (R02088, EC 3.1.3.5). Catalysed by 5'/3'-nucleotidase: surE.
Deoxyadenosine <=> Adenine. Deoxyadenosine + Orthophosphate <=> Adenine + 2-Deoxy-D-ribose 1-phosphate (R02557, EC 2.4.2.1). Catalysed by purine-nucleoside phosphorylase: GA004_13660.

Modules complete in this genome
Guanine ribonucleotide biosynthesis, IMP => GDP,GTP (M00050)
Pyrimidine ribonucleotide biosynthesis, UMP => UDP/UTP,CDP/CTP (M00052)
Deoxyribonucleotide biosynthesis, ADP/GDP/CDP/UDP => dATP/dGTP/dCTP/dUTP (M00053)
Guanine ribonucleotide degradation, GMP => Urate (M00959)
